One subsystem of Path2Models BMID000000141734, a genome-scale metabolic model of Odoribacter splanchnicus (strain ATCC 29572 / DSM 20712 / JCM 15291 / NCTC 10825 / 1651/6): 1 reaction and 1 gene.
The model assigns no subsystems; reactions are grouped by the KEGG pathway of their KEGG reaction, so a group may be only a fragment of its pathway. Arrows are two-way because the pipeline did not curate directions.

1. Acetyl-CoA:carbon-dioxide ligase (ADP-forming), EC 6.4.1.2
   H(+) + malonyl-CoA(5-) + ADP + phosphate ⇌ acetyl-CoA(4-) + ATP + bicarbonate  (intracellular)
   Genes: Odosp_2064
   KEGG R00742

Subsystem: Tetracycline biosynthesis